Retinol metabolism in Teredinibacter turnerae (strain ATCC 39867 / T7901)
Subsystem of Path2Models BMID000000141274, a genome-scale metabolic model of Teredinibacter turnerae (strain ATCC 39867 / T7901). It holds 2 reactions and 1 gene.
The model assigns no subsystems; reactions are grouped by the KEGG pathway of their KEGG reaction, so a group may be only a fragment of its pathway. Arrows are two-way because the pipeline did not curate directions.

1. retinol:NAD+ oxidoreductase, EC 1.1.1.1, 1.1.1.105
   H(+) + NADH(2-) + retinal <-> all-trans-retinol + NAD(+)  (intracellular)
   Genes: TERTU_0454

2. retinol: NADP+ oxidoreductase, EC 1.1.1.-, 1.1.1.105, 1.1.1.300
   H(+) + retinal + NADPH <-> all-trans-retinol + NADP(+)  (intracellular)
   Genes: TERTU_0454